One subsystem of SRR9206183.asm1 (Gibbons-Lab/2021_microbiome_course_data), a genome-scale metabolic model of an organism or community that the file does not name: 20 reactions and 7 genes.
The model file names no subsystems; reactions are grouped by the subsystem or pathway that their identifiers have in BiGG, VMH, KEGG or MetaCyc, so a group may be only a fragment of its pathway.

reaction | equation | compartment | EC | gene rule | PMID
DATP:cytidine 5'-phosphotransferase | Cytidine + DATP => CMP + DADP + H+ | cytosol | 2.7.1.48 | k141_29_12 | -
DATP:uridine 5'-phosphotransferase | DATP + Uridine => DADP + H+ + UMP | cytosol | 2.7.1.48 | k141_29_12 | -
DCMP deaminase | DCMP + H2O + H+ => DUMP + Ammonium | cytosol | 3.5.4.12 | k141_20_77 or k141_63_38 | -
DGTP:cytidine 5'-phosphotransferase | Cytidine + DGTP => CMP + DGDP + H+ | cytosol | 2.7.1.48 | k141_29_12 | -
DGTP:uridine 5'-phosphotransferase | DGTP + Uridine => DGDP + H+ + UMP | cytosol | 2.7.1.48 | k141_29_12 | -
Dihydropyrimidinase | 5,6-dihydrouracil + H2O => N-Carbamoyl-beta-alanine + H+ | cytosol | 3.5.2.2 | - | -
Beta-ureidopropionase | N-Carbamoyl-beta-alanine + H2O + 2 H+ => Beta-Alanine + CO2 + Ammonium | cytosol | 3.5.1.6 | k141_72_142 | -
DTTP:cytidine 5'-phosphotransferase | Cytidine + DTTP => CMP + DTDP + H+ | cytosol | 2.7.1.48 | k141_29_12 | -
DTTP:uridine 5'-phosphotransferase | DTTP + Uridine => DTDP + H+ + UMP | cytosol | 2.7.1.48 | k141_29_12 | -
RNTR3_2 | CTP + Reduced FMN => DCTP + FMN C17H19N4O9P + H2O | cytosol | - | k141_153_39 | -
DCTP:cytidine 5'-phosphotransferase | Cytidine + DCTP => CMP + DCDP + H+ | cytosol | 2.7.1.48 | k141_29_12 | -
DCTP:uridine 5'-phosphotransferase | DCTP + Uridine => DCDP + H+ + UMP | cytosol | 2.7.1.48 | k141_29_12 | -
RNTR4_2 | Reduced FMN + UTP => DUTP + FMN C17H19N4O9P + H2O | cytosol | - | k141_153_39 | -
DUTP:cytidine 5'-phosphotransferase | Cytidine + DUTP <=> CMP + DUDP + H+ | cytosol | 2.7.1.48 | k141_29_12 | -
DUTP:uridine 5'-phosphotransferase | DUTP + Uridine => DUDP + H+ + UMP | cytosol | 2.7.1.48 | k141_29_12 | -
UTP:cytidine 5'-phosphotransferase | Cytidine + UTP => CMP + H+ + UDP | cytosol | 2.7.1.48 | k141_29_12 | -
UTP:uridine 5'-phosphotransferase | Uridine + UTP => H+ + UDP + UMP | cytosol | 2.7.1.48 | k141_29_12 | -
ITP:cytidine 5'-phosphotransferase | Cytidine + ITP => CMP + H+ + IDP | cytosol | 2.7.1.48 | k141_111_80 or k141_29_12 | -
Pyruvate kinase(5) | H+ + IDP + Phosphoenolpyruvate => ITP + Pyruvate | cytosol | 2.7.1.40 | k141_114_83 | -
Uridine kinase (ITP:Uridine) | ITP + Uridine => H+ + IDP + UMP | cytosol | 2.7.1.48 | k141_111_80 or k141_29_12 | -

Subsystem: Pyrimidine metabolism